Pentose phosphate pathway in Salmonella enterica subsp enterica serovar Agona str 41 E 09
Subsystem of AGORA2 Salmonella enterica subsp enterica serovar Agona str 41 E 09, a genome-scale metabolic model of Salmonella enterica subsp enterica serovar Agona str 41 E 09, version 2.01. It holds 30 reactions and 51 genes.

reaction | equation | compartment | EC | gene rule | PMID
5-dehydro-D-gluconate reductase | 5-Dehydro-D-gluconate + H+ + NADPH <-> D-gluconate + NADP+ | cytosol | 1.1.1.69 | (SA41_RS24035 or SA41_RS17050) or (WP_000125688.1 or WP_000998688.1) | -
D-Glucono-1,5-lactone lactonohydrolase | Gluconolactone + H2O <-> D-gluconate + H+ | cytosol | 3.1.1.17 | WP_000210991.1 | -
Gluconate dehydratase | D-gluconate -> 2-Dehydro-3-deoxy-D-gluconate + H2O | cytosol | 4.2.1.39 | WP_001273722.1 or SA41_RS22690 | -
gluconokinase | ATP + D-gluconate -> 6-Phospho-D-gluconate + ADP + H+ | cytosol | 2.7.1.12 | (SA41_RS24025 or WP_000108340.1 or SA41_RS09410) or (SA41_RS09410 or WP_000108340.1 or SA41_RS24025) | -
6-phosphogluconate dehydratase | 6-Phospho-D-gluconate -> 2-Dehydro-3-deoxy-D-gluconate 6-phosphate + H2O | cytosol | 4.2.1.12 | 1265652.3.792_2.peg | -
2-dehydro-3-deoxy-phosphogluconate aldolase | 2-Dehydro-3-deoxy-D-gluconate 6-phosphate -> Glyceraldehyde 3-phosphate + Pyruvate | cytosol | 4.1.2.14 | - | -
Transaldolase | Glyceraldehyde 3-phosphate + Sedoheptulose 7-phosphate <-> D-Erythrose 4-phosphate + D-Fructose 6-phosphate | cytosol | 2.2.1.2 | 1265652.3.2051_41.peg or 1265652.3.3444_41.peg | -
Sedoheptulose 1,7-bisphosphate D-glyceraldehyde-3-phosphate-lyase | Sedoheptulose 1,7-bisphosphate <-> Dihydroxyacetone phosphate + D-Erythrose 4-phosphate | cytosol | 4.1.2.13 | SA41_RS08015 or SA41_RS15205 | -
Transketolase | D-Erythrose 4-phosphate + D-xylulose 5-phosphate(2-) <-> D-Fructose 6-phosphate + Glyceraldehyde 3-phosphate | cytosol | 2.2.1.1 | 1265652.3.1426_44.peg or 1265652.3.1427_43.peg or 1265652.3.3443_42.peg or 1265652.3.99_42.peg | -
D-xylulose-5-phosphate:thiamin diphosphate glycolaldehydetransferase | H+ + Thiamine diphosphate + D-xylulose 5-phosphate(2-) <-> alpha,beta-Dihydroxyethyl-ThDP + Glyceraldehyde 3-phosphate | cytosol | - | WP_000006778.1 | -
Transketolase | alpha-D-Ribose 5-phosphate + D-xylulose 5-phosphate(2-) <-> Glyceraldehyde 3-phosphate + Sedoheptulose 7-phosphate | cytosol | 2.2.1.1 | 1265652.3.1426_44.peg or 1265652.3.1427_43.peg or 1265652.3.3443_42.peg or 1265652.3.99_42.peg | -
ATPSedoheptulose 7-phosphate 1-phosphotransferase | ATP + Sedoheptulose 7-phosphate -> ADP + H+ + Sedoheptulose 1,7-bisphosphate | cytosol | 2.7.1.11 | SA41_RS15755 | -
Phosphogluconate Dehydrogenase | 6-Phospho-D-gluconate + NADP+ -> CO2 + NADPH + D-ribulose 5-phosphate(2-) | cytosol | 1.1.1.351, 1.1.1.44 | 1265652.3.3347_18.peg | -
Ribulose 5-Phosphate 3-Epimerase | D-ribulose 5-phosphate(2-) <-> D-xylulose 5-phosphate(2-) | cytosol | 5.1.3.1 | (WP_000816286.1 or SA41_RS26900 or SA41_RS15840) or (SA41_RS22465 or WP_001747576.1) | -
Ribose-5-Phosphate Isomerase | alpha-D-Ribose 5-phosphate <-> D-ribulose 5-phosphate(2-) | cytosol | 5.3.1.6 | SA41_RS07990 or WP_000189741.1 | -
Deoxyribokinase | ATP + 2-deoxy-D-ribose -> 2-deoxy-D-ribose 5-phosphate(2-) + ADP + H+ | cytosol | 2.7.1.15 | WP_000844730.1 or WP_000350272.1 or SA41_RS24710 or SA41_RS21065 | -
Deoxyribose-Phosphate Aldolase | 2-deoxy-D-ribose 5-phosphate(2-) -> Acetaldehyde + Glyceraldehyde 3-phosphate | cytosol | 4.1.2.4 | - | -
2-Deoxy-D-Ribose 1-Phosphate 1, 5-Phosphomutase Ec:5.4.2.7 | 2-Deoxy-D-ribose 1-phosphate <-> 2-deoxy-D-ribose 5-phosphate(2-) | cytosol | 5.4.2.7 | (WP_000816454.1 or SA41_RS16480) or SA41_RS12535 | -
glucose 6-phosphate dehydrogenase | D-Glucose 6-phosphate + NADP+ -> 6-phospho-D-glucono-1,5-lactone + H+ + NADPH | cytosol | - | SA41_RS11200 or (WP_000301711.1 or WP_000240837.1) | -
6-Phosphogluconolactonase | 6-phospho-D-glucono-1,5-lactone + H2O -> 6-Phospho-D-gluconate + H+ | cytosol | 3.1.1.31 | 1265652.3.4106_32.peg | -
Glucose dehydrogenase (ubiquinone-8 as acceptor), periplasmatic | D-glucose [periplasm] + H2O [periplasm] + Ubiquinone-8 [cytosol] -> D-gluconate [periplasm] + H+ [periplasm] + Ubiquinol-8 [cytosol] | several | - | - | -
ATP:Sedoheptulose 1-Phosphotransferase | Sedoheptulose + ATP <-> Sedoheptulose 1-phosphate + ADP + H+ | cytosol | 2.7.1.3 | SA41_RS13710 | -
L-idonate 5-dehydrogenase | 5-Dehydro-D-gluconate + H+ + NADH <-> L-Idonate + NAD+ | cytosol | 1.1.1.264 | (SA41_RS24030 or WP_000453362.1 or SA41_RS17040 or WP_001131634.1) or (SA41_RS24030 or WP_000453362.1 or SA41_RS17040 or WP_001131634.1) | -
L-indonate 5-dehydrogenase (NADP) | 5-Dehydro-D-gluconate + H+ + NADPH -> L-Idonate + NADP+ | cytosol | 1.1.1.264 | (WP_000453362.1 or SA41_RS24030 or WP_001131634.1 or SA41_RS17040) or (WP_000453362.1 or SA41_RS24030 or SA41_RS17040 or WP_001131634.1) | -
Phosphopentomutase | alpha-D-Ribose 1-phosphate <-> alpha-D-Ribose 5-phosphate | cytosol | 5.4.2.-, 5.4.2.2, 5.4.2.7 | (SA41_RS16480 or WP_000816454.1) or SA41_RS12535 | -
Phosphoribosylpyrophosphate Synthetase | ATP + alpha-D-Ribose 5-phosphate <-> AMP + H+ + 5-Phospho-alpha-D-ribose 1-diphosphate | cytosol | 2.7.6.1 | (SA41_RS22570 or WP_001518537.1) or WP_000226841.1 | -
Ribokinase | ATP + D-ribose -> ADP + H+ + alpha-D-Ribose 5-phosphate | cytosol | 2.7.1.15 | SA41_RS21065 or WP_000844730.1 or WP_000350272.1 or SA41_RS24710 | -
D-Ribulokinase | ATP + D-ribulose -> ADP + H+ + D-ribulose 5-phosphate(2-) | cytosol | 2.7.1.47 | WP_000951827.1 or SA41_RS17705 | -
L-ribulokinase (L-ribulose) | ATP + L-Ribulose -> ADP + H+ + L-Ribulose 5-phosphate | cytosol | 2.7.1.16 | SA41_RS17705 or WP_000951827.1 | -
Xylulokinase | ATP + D-xylulose -> ADP + H+ + D-xylulose 5-phosphate(2-) | cytosol | 2.7.1.17 | SA41_RS21555 | -